One subsystem of Saccharomyces cerevisiae-M-839.6428285154686 (SandraCastilloPriego/CarveFungi), a genome-scale metabolic model of Saccharomyces cerevisiae: 3 reactions and 5 genes.
The model file names no subsystems; reactions are grouped by the subsystem or pathway that their identifiers have in BiGG, VMH, KEGG or MetaCyc, so a group may be only a fragment of its pathway.

1. D-Fructose 6-phosphate:D-glyceraldehyde-3-phosphate glycolaldehyde transferase (2.2.1.1)
   D-erythrose 4-phosphate(2-) + D-xylulose 5-phosphate <=> beta-D-fructofuranose 6-phosphate(2-) + D-glyceraldehyde 3-phosphate(2-)  (cytosol)
   Genes: NP_015399.1 or NP_009675.3
   KEGG R01067

2. sedoheptulose 1.7-bisphosphate D-glyceraldehyde-3-phosphate-lyase (4.1.2.13)
   glycerone phosphate + D-erythrose 4-phosphate(2-) => sedoheptulose 1,7-bisphosphate(4-)  (cytosol)
   Genes: NP_012863.1
   KEGG R01829

3. Sedoheptulose 1.7-bisphosphate 1-phosphohydrolase (3.1.3.11|3.1.3.37)
   H2O + sedoheptulose 1,7-bisphosphate(4-) => phosphate + sedoheptulose 7-phosphate(2-)  (cytosol)
   Genes: NP_012969.1 or NP_013481.3
   KEGG R01845

Genes: NP_015399.1, NP_009675.3, NP_012969.1, NP_013481.3, NP_012863.1

Subsystem: Carbon fixation in photosynthetic organisms